One subsystem of C_symbiosum (DriesClose/Validation-PaRMMoSaHN), a genome-scale metabolic model of an organism or community that the file does not name: 21 reactions and 6 genes.

reaction | equation | compartment | EC | gene rule | PMID
Acetyl-CoA:acetyl-CoA C-acetyltransferase | 2 Acetyl-CoA <=> CoA + Acetoacetyl-CoA | cytosol | 2.3.1.16, 2.3.1.9 | NOEMGP_10645 or NOEMGP_14215 or NOEMGP_15040 | -
(S)-3-Hydroxybutanoyl-CoA:NAD+ oxidoreductase | NAD + (S)-3-Hydroxybutyryl-CoA <=> H+ + NADH + Acetoacetyl-CoA | cytosol | 1.1.1.35 | NOEMGP_10635 or NOEMGP_14205 or NOEMGP_15045 | -
butanoyl-CoA:acetyl-CoA C-butanoyltransferase | Acetyl-CoA + Butyryl-CoA <=> CoA + 3-Oxohexanoyl-CoA | cytosol | 2.3.1.9, 2.3.1.16 | NOEMGP_10645 or NOEMGP_14215 or NOEMGP_15040 | -
(S)-Hydroxyhexanoyl-CoA:NAD+ oxidoreductase | NAD + (S)-Hydroxyhexanoyl-CoA <=> H+ + NADH + 3-Oxohexanoyl-CoA | cytosol | 1.1.1.35 | NOEMGP_10635 or NOEMGP_14205 or NOEMGP_15045 | -
(S)-3-Hydroxyhexadecanoyl-CoA:NAD+ oxidoreductase | NAD + (S)-3-Hydroxyhexadecanoyl-CoA <=> H+ + NADH + 3-Oxopalmitoyl-CoA | cytosol | 1.1.1.35 | NOEMGP_10635 or NOEMGP_14205 or NOEMGP_15045 | -
(S)-3-Hydroxydodecanoyl-CoA:NAD+ oxidoreductase | NAD + (S)-3-Hydroxydodecanoyl-CoA <=> H+ + NADH + 3-Oxododecanoyl-CoA | cytosol | 1.1.1.35 | NOEMGP_10635 or NOEMGP_14205 or NOEMGP_15045 | -
(S)-Hydroxydecanoyl-CoA:NAD+ oxidoreductase | NAD + (S)-Hydroxydecanoyl-CoA <=> H+ + NADH + 3-Oxodecanoyl-CoA | cytosol | 1.1.1.35 | NOEMGP_10635 or NOEMGP_14205 or NOEMGP_15045 | -
(S)-Hydroxyoctanoyl-CoA:NAD+ oxidoreductase | NAD + (S)-Hydroxyoctanoyl-CoA <=> H+ + NADH + 3-Oxooctanoyl-CoA | cytosol | 1.1.1.35 | NOEMGP_10635 or NOEMGP_14205 or NOEMGP_15045 | -
3alpha,7alpha,24-trihydroxy-5beta-cholestanoyl-CoA:NAD+ oxidoreductase | NAD + 3alpha,7alpha,24-Trihydroxy-5beta-cholestanoyl-CoA <=> H+ + NADH + 3alpha,7alpha-Dihydroxy-5beta-24-oxocholestanoyl-CoA | cytosol | 1.1.1.35 | NOEMGP_10635 or NOEMGP_14205 or NOEMGP_15045 | -
3alpha,7alpha,12alpha,24-tetrahydroxy-5beta-cholestanoyl-CoA:NAD+ oxidoreductase | NAD + 3alpha,7alpha,12alpha,24-Tetrahydroxy-5beta-cholestanoyl-CoA <=> H+ + NADH + 3alpha,7alpha,12alpha-Trihydroxy-5beta-24-oxocholestanoyl-CoA | cytosol | 1.1.1.35 | NOEMGP_10635 or NOEMGP_14205 or NOEMGP_15045 | -
3alpha,7alpha,12alpha,24-tetrahydroxy-5beta-cholestanoyl-CoA:NAD+ oxidoreductase | NAD + (24R,25R)-3alpha,7alpha,12alpha,24-Tetrahydroxy-5beta-cholestan-26- oyl-CoA <=> H+ + NADH + 3alpha,7alpha,12alpha-Trihydroxy-5beta-24-oxocholestanoyl-CoA | cytosol | 1.1.1.35 | NOEMGP_10635 or NOEMGP_14205 or NOEMGP_15045 | -
(3S)-3-Hydroxyacyl-CoA:NAD+ oxidoreductase | NAD + (Hydroxymethylphenyl)succinyl-CoA <=> H+ + NADH + Benzoylsuccinyl-CoA | cytosol | 1.1.1.35 | NOEMGP_10635 or NOEMGP_14205 or NOEMGP_15045 | -
(S)-3-hydroxyacyl-CoA:NAD+ oxidoreductase | H+ + NADH + 3-Oxoadipyl-CoA => NAD + (3S)-3-Hydroxyadipyl-CoA | cytosol | 1.1.1.35 | NOEMGP_10635 or NOEMGP_14205 or NOEMGP_15045 | -
(3S)-3-Hydroxyacyl-CoA:NAD+ oxidoreductase | NAD + (S)-3-Hydroxyacyl-CoA <=> H+ + NADH + 3-Oxoacyl-CoA | cytosol | 1.1.1.35 | NOEMGP_10635 or NOEMGP_14205 or NOEMGP_15045 | -
(S)-3-Hydroxytetradecanoyl-CoA:NAD+ oxidoreductase | H+ + NADH + 3-Oxotetradecanoyl-CoA => NAD + (S)-3-Hydroxytetradecanoyl-CoA | cytosol | 1.1.1.35 | NOEMGP_10635 or NOEMGP_14205 or NOEMGP_15045 | -
rxn07680 | NAD + 3-Hydroxy-OPC8-CoA <=> H+ + NADH + 3-Oxo-OPC8-CoA | cytosol | 1.1.1.35 | NOEMGP_10635 or NOEMGP_14205 or NOEMGP_15045 | -
rxn07684 | NAD + 3-Hydroxy-OPC6-CoA <=> H+ + NADH + 3-Oxo-OPC6-CoA | cytosol | 1.1.1.35 | NOEMGP_10635 or NOEMGP_14205 or NOEMGP_15045 | -
rxn07688 | NAD + 3-Hydroxy-OPC4-CoA <=> H+ + NADH + 3-Oxo-OPC4-CoA | cytosol | 1.1.1.35 | NOEMGP_10635 or NOEMGP_14205 or NOEMGP_15045 | -
3-hydroxy-5-methylhex-4-enoyl-CoA:NAD+ oxidoreductase | NAD + 3-Hydroxy-5-methylhex-4-enoyl-CoA <=> H+ + NADH + 5-Methyl-3-oxo-4-hexenoyl-CoA | cytosol | 1.1.1.35 | NOEMGP_10635 or NOEMGP_14205 or NOEMGP_15045 | -
3-hydroxyacyl-CoA dehydrogenase (3-oxooctadecanoyl-CoA) | NAD + (S)-3-Hydroxyoctadecanoyl-CoA => H+ + NADH + 3-Oxostearoyl-CoA | cytosol | 1.1.1.35 | NOEMGP_10635 or NOEMGP_14205 or NOEMGP_15045 | -
3-Hydroxy-2-methylpropanoate:NAD+ oxidoreductase | NAD + (2R)-3-hydroxy-2-methylpropanoate <=> H+ + NADH + (2S)-2-methyl-3-oxopropanoate | cytosol | 1.1.1.35 | NOEMGP_10635 or NOEMGP_14205 or NOEMGP_15045 | -

Subsystem: methyl tert-butyl ether degradation